One subsystem of AGORA2 Streptococcus mitis SK564, a genome-scale metabolic model of Streptococcus mitis SK564, version 2.01: 17 reactions and 15 genes.

1. Amylomaltase (maltotriose), EC 2.4.1.25
   Maltose + maltotriose => D-glucose + Maltotetraose  (cytosol)
   Genes: SMSK564_RS10115

2. beta-glucosidase (methyl-alpha-D-glucoside), EC 3.2.1.21
   H2O + alpha-Methyl-D-glucoside <=> D-glucose + methanol  (cytosol)
   Genes: SMSK564_RS09095

3. beta-glucosidase, EC 3.2.1.21
   H2O + beta-Methylglucoside <=> D-glucose + methanol  (cytosol)
   Genes: SMSK564_RS09095

4. Sucrose:sucrose 1F-beta-D-fructosyltransferase
   2 Sucrose <=> 1F-beta-D-Fructosylsucrose + D-glucose  (cytosol)
   Genes: WP_000283123.1 or SMSK564_RS03570

5. Amylomaltase (maltotetraose), EC 2.4.1.25
   Maltose + Maltotetraose => D-glucose + maltopentaose  (cytosol)
   Genes: SMSK564_RS10115

6. Amylomaltase (maltopentaose), EC 2.4.1.25
   Maltose + maltopentaose => D-glucose + Maltohexaose  (cytosol)
   Genes: SMSK564_RS10115

7. Amylomaltase (maltohexaose), EC 2.4.1.25
   Maltose + Maltohexaose => D-glucose + maltoheptaose  (cytosol)
   Genes: SMSK564_RS10115

8. Maltodextrin phosphorylase (maltoheptaose), EC 2.4.1.1
   maltoheptaose + phosphate <=> D-Glucose 1-phosphate + Maltohexaose  (cytosol)
   Genes: WP_000950165.1 or SMSK564_RS0102875

9. 3 phospho D glyceroyl phosphate alpha D glucose 1 phosphate 6 phosphotransferase
   3-Phospho-D-glyceroyl phosphate + D-Glucose 1-phosphate <=> 3-Phospho-D-glycerate + Alpha-D-Glucose 1,6-bisphosphate  (cytosol)
   Genes: SMSK564_RS06255

10. Maltodextrin phosphorylase (maltopentaose), EC 2.4.1.1
   maltopentaose + phosphate <=> D-Glucose 1-phosphate + Maltotetraose  (cytosol)
   Genes: WP_000950165.1 or SMSK564_RS0102875

11. Maltodextrin phosphorylase (maltohexaose), EC 2.4.1.1
   Maltohexaose + phosphate <=> D-Glucose 1-phosphate + maltopentaose  (cytosol)
   Genes: WP_000950165.1 or SMSK564_RS0102875

12. 1,4-beta-D-Glucan glucohydrolase, EC 3.2.1.21
   cellobiose + H2O => 2 D-glucose  (cytosol)
   Genes: SMSK564_RS09095

13. beta-fructofuranosidase, EC 3.2.1.26
   H2O + Sucrose 6-phosphate => D-Fructose + D-Glucose 6-phosphate  (cytosol)

14. glycogen synthase (ADPGlc), EC 2.4.1.21
   ADP alpha-D-glucoside(2-) => ADP + Glycogen + H+  (cytosol)
   Genes: SMSK564_RS05675

15. glycogen phosphorylase
   Glycogen + phosphate => D-Glucose 1-phosphate  (cytosol)
   Genes: WP_000950165.1 or SMSK564_RS0102875

16. Alpha-Glucosidase, EC 3.2.1.20
   H2O + Maltose => 2 D-glucose  (cytosol)
   Genes: WP_001156790.1 or SMSK564_RS11470 or (SMSK564_RS10535 or WP_000432796.1)

17. maltose O-acetyltransferase, EC 2.3.1.79
   Acetyl-CoA + Maltose <=> Acetyl-maltose + CoA  (cytosol)
   Genes: SMSK564_RS11935 or SMSK564_RS11960 or SMSK564_RS11945

Genes: SMSK564_RS10115, SMSK564_RS09095, SMSK564_RS06255, WP_000950165.1, SMSK564_RS0102875, SMSK564_RS05675, WP_001156790.1, SMSK564_RS11470, SMSK564_RS10535, WP_000432796.1, SMSK564_RS11935, SMSK564_RS11960, SMSK564_RS11945, WP_000283123.1, SMSK564_RS03570

Subsystem: Starch and sucrose metabolism